Glyoxylate and dicarboxylate metabolism in an organism or community that the file does not name
Subsystem of SRR9220388.asm1 (Gibbons-Lab/2021_microbiome_course_data), a genome-scale metabolic model of an organism or community that the file does not name. It holds 5 reactions and 14 genes.
The model file names no subsystems; reactions are grouped by the subsystem or pathway that their identifiers have in BiGG, VMH, KEGG or MetaCyc, so a group may be only a fragment of its pathway.

reaction | equation | compartment | EC | gene rule | PMID
2-dehydro-3-deoxy-phosphogluconate aldolase | 4 Hydroxy 2 oxoglutarate <=> Glyoxylate + Pyruvate | cytosol | 4.1.3.16, 4.1.3.42 | k141_1690_36 or k141_2810_49 or (k141_1112_1 and k141_1321_2) | -
Glyoxylate oxidase | Glyoxylate + H2O + Nicotinamide adenine dinucleotide => 2 H+ + Nicotinamide adenine dinucleotide - reduced + Oxalate | cytosol | - | k141_487_18 | -
Glycolate oxidase | Glycolate + O2 => Glyoxylate + Hydrogen peroxide | cytosol | 1.1.3.15 | k141_2889_8 or (k141_2889_6 and k141_2889_7) or (k141_2889_6 and k141_2889_7 and k141_2889_8) | -
(3R)-3-Hydroxybutanoyl-CoA hydro-lyase | (R)-3-Hydroxybutyryl-CoA <=> Crotonoyl-CoA + H2O | cytosol | 4.2.1.55 | k141_1627_4 or k141_523_60 or k141_523_61 or k141_64_7 | -
Tartronate semialdehyde reductase (NADP) | 2-Hydroxy-3-oxopropanoate + H+ + Nicotinamide adenine dinucleotide phosphate - reduced => (R)-Glycerate + Nicotinamide adenine dinucleotide phosphate | cytosol | - | k141_2390_13 or k141_2889_157 | -

Genes: k141_1690_36, k141_2810_49, k141_1112_1, k141_1321_2, k141_487_18, k141_2889_8, k141_2889_6, k141_2889_7, k141_1627_4, k141_523_60, k141_523_61, k141_64_7, k141_2390_13, k141_2889_157